Metabolic pathways - Propionibacterium acidifaciens (part 5 of 5)
KEGG pathway pacd01100
Organism: Propionibacterium acidifaciens (Prokaryotes > Bacteria > Actinomycetota > Propionibacterium)
The steps and any description are KEGG's general ones. This genome's genes are matched to them by orthology.

Further reactions:
* UDP-N-acetylmuramoyl-L-alanyl-D-glutamyl-6-carboxy-L-lysyl-D-alanyl-D-alanine <=> Undecaprenyl-diphospho-N-acetylmuramoyl-L-alanyl-D-glutamyl-meso-2,6-diaminopimeloyl-D-alanyl-D-alanine. UDP-N-acetylmuramoyl-L-alanyl-D-glutamyl-6-carboxy-L-lysyl-D-alanyl-D-alanine + di-trans,poly-cis-Undecaprenyl phosphate <=> UMP + Undecaprenyl-diphospho-N-acetylmuramoyl-L-alanyl-D-glutamyl-meso-2,6-diaminopimeloyl-D-alanyl-D-alanine (R05630, EC 2.7.8.13). Catalysed by phospho-N-acetylmuramoyl-pentapeptide-transferase: EGX94_09835.
* Undecaprenyl-diphospho-N-acetylmuramoyl-L-alanyl-D-glutamyl-meso-2,6-diaminopimeloyl-D-alanyl-D-alanine <=> Undecaprenyl-diphospho-N-acetylmuramoyl-(N-acetylglucosamine)-L-alanyl-D-glutamyl-meso-2,6-diaminopimeloyl-D-alanyl-D-alanine. Undecaprenyl-diphospho-N-acetylmuramoyl-L-alanyl-D-glutamyl-meso-2,6-diaminopimeloyl-D-alanyl-D-alanine + UDP-N-acetyl-alpha-D-glucosamine <=> Undecaprenyl-diphospho-N-acetylmuramoyl-(N-acetylglucosamine)-L-alanyl-D-glutamyl-meso-2,6-diaminopimeloyl-D-alanyl-D-alanine + UDP (R05032, EC 2.4.1.227). Catalysed by UDP-N-acetylglucosamine--N-acetylmuramyl-(pentapeptide) pyrophosphoryl-undecaprenol N-acetylglucosamine transferase: murG (EGX94_09850).
* Sucrose <=> D-Glucose + D-Fructose. Sucrose + H2O <=> D-Fructose + D-Glucose (R00801, EC 3.2.1.20, 3.2.1.26). Catalysed by alpha-glucosidase: EGX94_05385; beta-fructofuranosidase: EGX94_01840.
* Sucrose <=> D-Fructose. Sucrose + Amylose <=> D-Fructose + Amylose (R01823, EC 2.4.1.4). Catalysed by amylosucrase: EGX94_13070.
* UDP-glucose <=> alpha,alpha'-Trehalose 6-phosphate. UDP-glucose + alpha-D-Glucose 6-phosphate <=> UDP + alpha,alpha'-Trehalose 6-phosphate (R02737, EC 2.4.1.15). Catalysed by trehalose 6-phosphate synthase: EGX94_00945.
* alpha,alpha'-Trehalose 6-phosphate <=> alpha,alpha-Trehalose. alpha,alpha'-Trehalose 6-phosphate + H2O <=> alpha,alpha-Trehalose + Orthophosphate (R02778, EC 3.1.3.12). Catalysed by trehalose 6-phosphate phosphatase: otsB (EGX94_00940).
* D-Glucarate <=> 5-Dehydro-4-deoxy-D-glucarate. D-Glucarate <=> 5-Dehydro-4-deoxy-D-glucarate + H2O (R02752, EC 4.2.1.40). Catalysed by glucarate dehydratase: gudD (EGX94_12160), gudD (EGX94_12165).
* D-Glucarate <=> 2-Dehydro-3-deoxy-D-glucarate. D-Glucarate <=> 2-Dehydro-3-deoxy-D-glucarate + H2O (R08056, EC 4.2.1.40). Catalysed by glucarate dehydratase: gudD.
* L-Xylulose <=> L-Xylulose 1-phosphate. ATP + L-Xylulose <=> ADP + L-Xylulose 1-phosphate (R01902, EC 2.7.1.5). Catalysed by rhamnulokinase: EGX94_03905.
* L-Xylulose 1-phosphate <=> Glycolaldehyde. L-Xylulose 1-phosphate <=> Glycerone phosphate + Glycolaldehyde (R01785, EC 4.1.2.19). Catalysed by rhamnulose-1-phosphate aldolase: EGX94_03900.
* O-Succinyl-L-homoserine <=> 2-Oxobutanoate. O-Succinyl-L-homoserine + H2O <=> 2-Oxobutanoate + Succinate + Ammonia (R00999, EC 2.5.1.48). Catalysed by cystathionine gamma-synthase: metB.
* O-Succinyl-L-homoserine <=> L-Homocysteine. O-Succinyl-L-homoserine + Hydrogen sulfide <=> L-Homocysteine + Succinate (R01288, EC 2.5.1.48). Catalysed by cystathionine gamma-synthase: metB.
* Nicotinate D-ribonucleotide <=> Nicotinate. Nicotinate D-ribonucleotide + Diphosphate + ADP + Orthophosphate <=> Nicotinate + 5-Phospho-alpha-D-ribose 1-diphosphate + ATP + H2O + H+ (R01724, EC 6.3.4.21). Catalysed by nicotinate phosphoribosyltransferase: EGX94_01560.
* Nicotinate <=> Nicotinamide. Nicotinamide + H2O <=> Nicotinate + Ammonia (R01268, EC 3.5.1.19). Catalysed by nicotinamidase/pyrazinamidase: EGX94_01575.
* Nicotinate D-ribonucleotide <=> Deamino-NAD+. Deamino-NAD+ + H2O <=> AMP + Nicotinate D-ribonucleotide (R03004, EC 3.6.1.22). Catalysed by NAD+ diphosphatase: EGX94_00560.
* NAD+ <=> NADP+. ATP + NAD+ <=> ADP + NADP+ (R00104, EC 2.7.1.23). Catalysed by NAD+ kinase: EGX94_01885.
* NAD+ <=> Nicotinamide. NAD+ + Histone N6-acetyl-L-lysine + H2O <=> Nicotinamide + Histone-L-lysine + O-Acetyl-ADP-ribose + H+ (R10633, EC 2.3.1.286). Catalysed by NAD-dependent protein deacetylase/lipoamidase: EGX94_07320.
* NAD+ <=> Nicotinamide. NAD+ + Protein N6-acetyl-L-lysine + H2O <=> Nicotinamide + Protein lysine + O-Acetyl-ADP-ribose + H+ (R10634, EC 2.3.1.286). Catalysed by NAD-dependent protein deacetylase/lipoamidase: EGX94_07320.
* NAD+ <=> NADP+. NADPH + NAD+ + H+ <=> NADP+ + NADH + H+ (R13176, EC 7.1.1.1). Catalysed by proton-translocating NAD(P)+ transhydrogenase subunit alpha: EGX94_06135; proton-translocating NAD(P)+ transhydrogenase subunit beta: EGX94_06130.
* dGDP <=> dGTP. dGTP + Pyruvate <=> dGDP + Phosphoenolpyruvate (R01858, EC 2.7.1.40). Catalysed by pyruvate kinase: pyk.
* dGDP <=> dGMP. ATP + dGMP <=> ADP + dGDP (R02090, EC 2.7.4.8). Catalysed by guanylate kinase: EGX94_12810.
* dCDP <=> dCMP. ATP + dCMP <=> ADP + dCDP (R01665, EC 2.7.4.25). Catalysed by CMP/dCMP kinase: cmk.
* Links Enzyme N6-(lipoyl)lysine + 4-Methyl-2-oxopentanoate and [Dihydrolipoyllysine-residue (2-methylpropanoyl)transferase] S-(3-methylbutanoyl)dihydrolipoyllysine. 4-Methyl-2-oxopentanoate + Enzyme N6-(lipoyl)lysine <=> [Dihydrolipoyllysine-residue (2-methylpropanoyl)transferase] S-(3-methylbutanoyl)dihydrolipoyllysine + CO2 (R01702, EC 1.2.4.4). Catalysed by 2-oxoisovalerate dehydrogenase E1 component subunit alpha: EGX94_05565; 2-oxoisovalerate dehydrogenase E1 component subunit beta: EGX94_05560.
* L-Alanine <=> Pyruvate. L-Alanine + NAD+ + H2O <=> Pyruvate + Ammonia + NADH + H+ (R00396, EC 1.4.1.1). Catalysed by alanine dehydrogenase: ald (EGX94_02435).
* L-Alanine <=> D-Alanine (R00401, EC 5.1.1.1). Catalysed by alanine racemase: alr (EGX94_07260).
* Indole <=> L-Tryptophan. L-Serine + Indole <=> L-Tryptophan + H2O (R00674, EC 4.2.1.20). Catalysed by tryptophan synthase alpha chain: trpA; tryptophan synthase beta chain: trpB; tryptophan synthase beta chain: EGX94_02115.
* Pyridoxamine phosphate <=> Pyridoxamine. ATP + Pyridoxamine <=> ADP + Pyridoxamine phosphate (R02493, EC 2.7.1.35). Catalysed by pyridoxine kinase: EGX94_11335.
* O-Phospho-L-serine <=> L-Cysteine. O-Phospho-L-serine + Hydrogen sulfide <=> L-Cysteine + Orthophosphate (R07274, EC 2.5.1.47). Catalysed by cysteine synthase: cysK.
* Thiamine <=> 5-(2-Hydroxyethyl)-4-methylthiazole + 4-Amino-5-hydroxymethyl-2-methylpyrimidine. Thiamine + H2O <=> 4-Amino-5-hydroxymethyl-2-methylpyrimidine + 5-(2-Hydroxyethyl)-4-methylthiazole + H+ (R02133, EC 3.5.99.2). Catalysed by thiaminase (transcriptional activator TenA): EGX94_08575.
* 4-Amino-5-aminomethyl-2-methylpyrimidine <=> 4-Amino-5-hydroxymethyl-2-methylpyrimidine. 4-Amino-5-aminomethyl-2-methylpyrimidine + H2O <=> 4-Amino-5-hydroxymethyl-2-methylpyrimidine + Ammonia (R09993, EC 3.5.99.2). Catalysed by thiaminase (transcriptional activator TenA): EGX94_08575.
* Tryptamine <=> Indole-3-acetaldehyde. Tryptamine + H2O + Oxygen <=> Indole-3-acetaldehyde + Ammonia + Hydrogen peroxide (R02173, EC 1.4.3.4). Catalysed by monoamine oxidase: EGX94_08330.
* dTTP <=> dTMP. dTTP + H2O <=> dTMP + Diphosphate (R11323, EC 3.6.1.-). Catalysed by nucleoside triphosphate pyrophosphatase: maf.
* Biotin <=> Biotinyl-5'-AMP. ATP + Biotin <=> Diphosphate + Biotinyl-5'-AMP (R01074, EC 6.3.4.15). Catalysed by BirA family transcriptional regulator, biotin operon repressor / biotin---[acetyl-CoA-carboxylase] ligase: EGX94_10760.
* Biotinyl-5'-AMP <=> Holo-[carboxylase]. Biotinyl-5'-AMP + Apo-[carboxylase] <=> AMP + Holo-[carboxylase] (R05145, EC 6.3.4.15). Catalysed by BirA family transcriptional regulator, biotin operon repressor / biotin---[acetyl-CoA-carboxylase] ligase: EGX94_10760.
* ADP-glucose <=> alpha-Maltose 1-phosphate. ADP-glucose + D-Glucose 1-phosphate <=> ADP + alpha-Maltose 1-phosphate (R11530, EC 2.4.1.342). Catalysed by alpha-maltose-1-phosphate synthase: glgA (EGX94_03240).
* alpha-Maltose 1-phosphate <=> Amylose. alpha-Maltose 1-phosphate + Amylose(n) <=> Orthophosphate + Amylose(n+2) (R09994, EC 2.4.99.16). Catalysed by starch synthase (maltosyl-transferring): EGX94_00135.
* Starch <=> Dextrin. Starch <=> Dextrin + Maltose (R02112, EC 3.2.1.1, 3.2.1.133). Catalysed by cyclomaltodextrinase / maltogenic alpha-amylase / neopullulanase: EGX94_05720, EGX94_07125; maltose alpha-D-glucosyltransferase / alpha-amylase: treS (EGX94_00140).
* Cyclomaltodextrin <=> Maltodextrin. Cyclomaltodextrin + H2O <=> Maltodextrin (R03122, EC 3.2.1.54). Catalysed by cyclomaltodextrinase / maltogenic alpha-amylase / neopullulanase: EGX94_05720, EGX94_07125.
* Maltodextrin <=> Maltose. Maltodextrin + H2O <=> Maltose (R11262, EC 3.2.1.1, 3.2.1.133). Catalysed by cyclomaltodextrinase / maltogenic alpha-amylase / neopullulanase: EGX94_05720, EGX94_07125; maltose alpha-D-glucosyltransferase / alpha-amylase: treS.
* Maltose <=> D-Glucose. Maltose + H2O <=> 2 D-Glucose (R00028, EC 3.2.1.20). Catalysed by alpha-glucosidase: EGX94_05385.
* Maltose <=> alpha,alpha-Trehalose (R01557, EC 5.4.99.16). Catalysed by maltose alpha-D-glucosyltransferase / alpha-amylase: treS.
* Maltose <=> D-Glucose. Amylose + n D-Glucose <=> n Maltose (R05196, EC 2.4.1.25). Catalysed by 4-alpha-glucanotransferase: malQ.
* Maltose <=> alpha-Maltose 1-phosphate. ATP + Maltose <=> ADP + alpha-Maltose 1-phosphate (R09945, EC 2.7.1.175). Catalysed by maltokinase: EGX94_00145.
* Tetrahydrobiopterin <=> 7,8-Dihydrobiopterin. Tetrahydrobiopterin + NADP+ <=> 7,8-Dihydrobiopterin + NADPH + H+ (R11765, EC 1.5.1.3). Catalysed by dihydrofolate reductase: EGX94_01525.
* Tyramine <=> 4-Hydroxyphenylacetaldehyde. Tyramine + H2O + Oxygen <=> 4-Hydroxyphenylacetaldehyde + Ammonia + Hydrogen peroxide (R02382, EC 1.4.3.4). Catalysed by monoamine oxidase: EGX94_08330.
* Reduced FMN <=> FMN. Reduced FMN + NADP+ <=> FMN + NADPH + H+ (R05706, EC 1.5.1.38). Catalysed by FMN reductase: EGX94_10215.
* L-Ribulose 5-phosphate <=> L-Ribulose. ATP + L-Ribulose <=> ADP + L-Ribulose 5-phosphate (R02439, EC 2.7.1.16). Catalysed by L-ribulokinase: EGX94_00930.
* Molybdoenzyme molybdenum cofactor <=> Guanylyl molybdenum cofactor. Molybdoenzyme molybdenum cofactor + GTP <=> Guanylyl molybdenum cofactor + Diphosphate (R11581, EC 2.7.7.77). Catalysed by molybdenum cofactor guanylyltransferase: EGX94_06960.
* Dopamine <=> 3,4-Dihydroxyphenylacetaldehyde. Dopamine + H2O + Oxygen <=> 3,4-Dihydroxyphenylacetaldehyde + Ammonia + Hydrogen peroxide (R04300, EC 1.4.3.4). Catalysed by monoamine oxidase: EGX94_08330.
* 3-Methoxytyramine <=> 3-Methoxy-4-hydroxyphenylacetaldehyde. 3-Methoxytyramine + H2O + Oxygen <=> 3-Methoxy-4-hydroxyphenylacetaldehyde + Hydrogen peroxide + Ammonia (R04890, EC 1.4.3.4). Catalysed by monoamine oxidase: EGX94_08330.
* Propanoate <=> Propanoyl phosphate. ATP + Propanoate <=> ADP + Propanoyl phosphate (R01353, EC 2.7.2.1). Catalysed by acetate kinase: EGX94_06300.
* D-Tagatose 6-phosphate <=> D-Tagatose 1,6-bisphosphate. D-Tagatose 6-phosphate + ATP <=> D-Tagatose 1,6-bisphosphate + ADP (R03236, EC 2.7.1.11). Catalysed by 6-phosphofructokinase 1: EGX94_06655; 6-phosphofructokinase 2: EGX94_05050; ATP-dependent phosphofructokinase / diphosphate-dependent phosphofructokinase: EGX94_11460.
* D-Tagatose 6-phosphate <=> D-Tagatose 1,6-bisphosphate. CTP + D-Tagatose 6-phosphate <=> CDP + D-Tagatose 1,6-bisphosphate (R03237, EC 2.7.1.11). Catalysed by 6-phosphofructokinase 1: EGX94_06655; 6-phosphofructokinase 2: EGX94_05050.
* D-Tagatose 6-phosphate <=> D-Tagatose 1,6-bisphosphate. UTP + D-Tagatose 6-phosphate <=> UDP + D-Tagatose 1,6-bisphosphate (R03238, EC 2.7.1.11). Catalysed by 6-phosphofructokinase 1: EGX94_06655; 6-phosphofructokinase 2: EGX94_05050.
* D-Tagatose 6-phosphate <=> D-Tagatose 1,6-bisphosphate. ITP + D-Tagatose 6-phosphate <=> IDP + D-Tagatose 1,6-bisphosphate (R03239, EC 2.7.1.11). Catalysed by 6-phosphofructokinase 1: EGX94_06655; 6-phosphofructokinase 2: EGX94_05050.
* Glycerone <=> Glycerone phosphate. Phosphoenolpyruvate + Glycerone <=> Pyruvate + Glycerone phosphate (R01012, EC 2.7.1.121). Catalysed by phosphoenolpyruvate---glycerone phosphotransferase subunit DhaK: dhaK (EGX94_07970); phosphoenolpyruvate---glycerone phosphotransferase subunit DhaL: dhaL (EGX94_07975); phosphoenolpyruvate---glycerone phosphotransferase subunit DhaM: EGX94_07980.
* L-Noradrenaline <=> 3,4-Dihydroxymandelaldehyde. L-Noradrenaline + H2O + Oxygen <=> 3,4-Dihydroxymandelaldehyde + Ammonia + Hydrogen peroxide (R02532, EC 1.4.3.4). Catalysed by monoamine oxidase: EGX94_08330.
* 3,4-Dihydroxymandelaldehyde <=> L-Adrenaline. L-Adrenaline + H2O + Oxygen <=> 3,4-Dihydroxymandelaldehyde + Methylamine + Hydrogen peroxide (R02919, EC 1.4.3.4). Catalysed by monoamine oxidase: EGX94_08330.
* L-Metanephrine <=> 3-Methoxy-4-hydroxyphenylglycolaldehyde. L-Metanephrine + H2O + Oxygen <=> 3-Methoxy-4-hydroxyphenylglycolaldehyde + Hydrogen peroxide + Methylamine (R04894, EC 1.4.3.4). Catalysed by monoamine oxidase: EGX94_08330.
* L-Normetanephrine <=> 3-Methoxy-4-hydroxyphenylglycolaldehyde. L-Normetanephrine + H2O + Oxygen <=> 3-Methoxy-4-hydroxyphenylglycolaldehyde + Ammonia + Hydrogen peroxide (R04893, EC 1.4.3.4). Catalysed by monoamine oxidase: EGX94_08330.
* Galactitol <=> Galactitol 1-phosphate. Galactitol + Protein N(pi)-phospho-L-histidine <=> Galactitol 1-phosphate + Protein histidine (R05570, EC 2.7.1.200). Catalysed by galactitol PTS system EIIA component: EGX94_04485, EGX94_05455; galactitol PTS system EIIB component: EGX94_04475, EGX94_05450; galactitol PTS system EIIC component: EGX94_04480, EGX94_05445.
* UDP-L-arabinose <=> UDP-L-arabinofuranose (R09009, EC 5.4.99.9). Catalysed by UDP-galactopyranose mutase: glf.
* Raffinose <=> Sucrose. Raffinose + H2O <=> D-Galactose + Sucrose (R01103, EC 3.2.1.22). Catalysed by alpha-galactosidase: EGX94_03055.
* Raffinose <=> Melibiose. Raffinose + H2O <=> Melibiose + D-Fructose (R02410, EC 3.2.1.26). Catalysed by beta-fructofuranosidase: EGX94_01840.
* Melibiose <=> D-Glucose. Melibiose + H2O <=> D-Galactose + D-Glucose (R01101, EC 3.2.1.22). Catalysed by alpha-galactosidase: EGX94_03055.
* Stachyose <=> D-Gal alpha 1->6D-Gal alpha 1->6D-Glucose. Stachyose + H2O <=> D-Gal alpha 1->6D-Gal alpha 1->6D-Glucose + D-Fructose (R03635, EC 3.2.1.26). Catalysed by beta-fructofuranosidase: EGX94_01840.
* D-Gal alpha 1->6D-Gal alpha 1->6D-Glucose <=> D-Galactose. D-Gal alpha 1->6D-Gal alpha 1->6D-Glucose + H2O <=> D-Galactose + Melibiose (R05549, EC 3.2.1.22). Catalysed by alpha-galactosidase: EGX94_03055.
* Raffinose <=> Stachyose. Stachyose + H2O <=> Raffinose + D-Galactose (R03634, EC 3.2.1.22). Catalysed by alpha-galactosidase: EGX94_03055.
* sn-Glycerol 3-phosphate <=> Glycerol. sn-Glycerol 3-phosphate + H2O <=> Glycerol + Orthophosphate (R00841, EC 3.1.3.21). Catalysed by glycerol-1-phosphatase: EGX94_01935.
* sn-Glycerol 3-phosphate <=> Glycerone phosphate. sn-Glycerol 3-phosphate + NAD+ <=> Glycerone phosphate + NADH + H+ (R00842, EC 1.1.1.94). Catalysed by glycerol-3-phosphate dehydrogenase (NAD(P)+): EGX94_00925.
* sn-Glycerol 3-phosphate <=> Glycerone phosphate. sn-Glycerol 3-phosphate + NADP+ <=> Glycerone phosphate + NADPH + H+ (R00844, EC 1.1.1.94). Catalysed by glycerol-3-phosphate dehydrogenase (NAD(P)+): EGX94_00925.
* sn-Glycerol 3-phosphate <=> Glycerol. ATP + Glycerol <=> ADP + sn-Glycerol 3-phosphate (R00847, EC 2.7.1.30). Catalysed by glycerol kinase: glpK (EGX94_10465).
* sn-Glycerol 3-phosphate <=> Glycerone phosphate. sn-Glycerol 3-phosphate + FAD <=> Glycerone phosphate + FADH2 (R00848, EC 1.1.5.3). Catalysed by glycerol-3-phosphate dehydrogenase: EGX94_07160; glycerol-3-phosphate dehydrogenase subunit B: glpB (EGX94_11055).
* 1,2-Diacyl-sn-glycerol <=> Phosphatidate. ATP + 1,2-Diacyl-sn-glycerol <=> ADP + Phosphatidate (R02240, EC 2.7.1.107). Catalysed by diacylglycerol kinase (ATP): EGX94_07295.
* Lactosylceramide <=> Globotriaosylceramide. H2O + Globotriaosylceramide <=> D-Galactose + Lactosylceramide (R05961, EC 3.2.1.22). Catalysed by alpha-galactosidase: EGX94_03055.
* CDP-diacylglycerol <=> Phosphatidylglycerophosphate. CDP-diacylglycerol + sn-Glycerol 3-phosphate <=> CMP + Phosphatidylglycerophosphate (R01801, EC 2.7.8.5). Catalysed by CDP-diacylglycerol---glycerol-3-phosphate 3-phosphatidyltransferase: pgsA (EGX94_10960).
* D-Glucose 6-phosphate <=> D-Fructose 6-phosphate (R00771, EC 5.3.1.9). Catalysed by glucose-6-phosphate isomerase: EGX94_07735.
* D-Glucose 6-phosphate <=> 1D-myo-Inositol 3-phosphate (R07324, EC 5.5.1.4). Catalysed by myo-inositol-1-phosphate synthase: EGX94_04955, EGX94_04980.
* Cys-Gly <=> Glycine + L-Cysteine. Cys-Gly + H2O <=> L-Cysteine + Glycine (R00899, EC 3.4.11.2). Catalysed by aminopeptidase N: pepN (EGX94_11390).
* R-S-Cysteinylglycine <=> S-Substituted L-cysteine. R-S-Cysteinylglycine + H2O <=> S-Substituted L-cysteine + Glycine (R04951, EC 3.4.11.2). Catalysed by aminopeptidase N: pepN.
* L-Fuculose 1-phosphate <=> Glycerone phosphate. L-Fuculose 1-phosphate <=> Glycerone phosphate + (S)-Lactaldehyde (R02262, EC 4.1.2.17). Catalysed by L-fuculose-phosphate aldolase: EGX94_04460.
* (R,R)-Tartaric acid <=> Oxaloacetate. (R,R)-Tartaric acid <=> Oxaloacetate + H2O (R00339, EC 4.2.1.32). Catalysed by L(+)-tartrate dehydratase alpha subunit: EGX94_10720; L(+)-tartrate dehydratase beta subunit: EGX94_10715.
* 4-Hydroxy-2-oxoglutarate <=> Glyoxylate. 4-Hydroxy-2-oxoglutarate <=> Pyruvate + Glyoxylate (R00470, EC 4.1.3.42). Catalysed by 2-dehydro-3-deoxyphosphogluconate aldolase / (4S)-4-hydroxy-2-oxoglutarate aldolase: EGX94_07725, eda.
* L-Asparagine <=> L-Aspartate. L-Asparagine + H2O <=> L-Aspartate + Ammonia (R00485, EC 3.5.1.1). Catalysed by L-asparaginase: EGX94_02875, EGX94_04455.
* L-Asparagine <=> L-Aspartate. ATP + L-Aspartate + L-Glutamine + H2O <=> AMP + Diphosphate + L-Asparagine + L-Glutamate (R00578, EC 6.3.5.4). Catalysed by asparagine synthase (glutamine-hydrolysing): asnB (EGX94_04775), EGX94_08000.
* ITP <=> IMP. ITP + H2O <=> IMP + Diphosphate (R00720, EC 3.6.1.66). Catalysed by XTP/dITP diphosphohydrolase: EGX94_01535.
* D-Sorbitol <=> D-Fructose. D-Sorbitol + NAD+ <=> D-Fructose + NADH + H+ (R00875, EC 1.1.1.14). Catalysed by L-iditol 2-dehydrogenase: EGX94_04470, EGX94_04500, EGX94_05075, EGX94_05440.
* D-Ribose <=> D-Ribose 5-phosphate. ATP + D-Ribose <=> ADP + D-Ribose 5-phosphate (R01051, EC 2.7.1.15). Catalysed by ribokinase: EGX94_05820.
* Cob(I)alamin <=> Cobamide coenzyme. ATP + Cob(I)alamin <=> Triphosphate + Cobamide coenzyme (R01492, EC 2.5.1.17). Catalysed by cob(I)alamin adenosyltransferase: EGX94_00215; cob(I)alamin adenosyltransferase: cobO.
* Pyridoxal <=> Pyridoxine. Pyridoxine + NADP+ <=> Pyridoxal + NADPH + H+ (R01708, EC 1.1.1.65). Catalysed by pyridoxine 4-dehydrogenase: EGX94_03545.
* (R)-S-Lactoylglutathione <=> (R)-Lactate. (R)-S-Lactoylglutathione + H2O <=> Glutathione + (R)-Lactate (R01736, EC 3.1.2.6). Catalysed by hydroxyacylglutathione hydrolase: EGX94_12680.
* O-Acetyl-L-homoserine <=> L-Homoserine. Acetyl-CoA + L-Homoserine <=> CoA + O-Acetyl-L-homoserine (R01776, EC 2.3.1.31). Catalysed by homoserine O-acetyltransferase/O-succinyltransferase: EGX94_00015.
* O-Acetyl-L-homoserine <=> L-Homocysteine. O-Acetyl-L-homoserine + Thiosulfate + Thioredoxin + H+ <=> L-Homocysteine + Sulfite + Thioredoxin disulfide + Acetate (R02026). Catalysed by cystathionine gamma-synthase: metB.
* N-Methylhistamine <=> Methylimidazole acetaldehyde. N-Methylhistamine + H2O + Oxygen <=> Methylimidazole acetaldehyde + Ammonia + Hydrogen peroxide (R04674, EC 1.4.3.4). Catalysed by monoamine oxidase: EGX94_08330.
* Nicotinamide D-ribonucleotide <=> NAD+. NAD+ + H2O <=> AMP + Nicotinamide D-ribonucleotide (R00103, EC 3.6.1.22). Catalysed by NAD+ diphosphatase: EGX94_00560.
* Nicotinamide D-ribonucleotide <=> NAD+. ATP + Nicotinamide D-ribonucleotide <=> Diphosphate + NAD+ (R00137, EC 2.7.7.18). Catalysed by nicotinate-nucleotide adenylyltransferase: EGX94_11575.
* Nicotinamide D-ribonucleotide <=> Nicotinate D-ribonucleotide. Nicotinamide D-ribonucleotide + H2O <=> Nicotinate D-ribonucleotide + Ammonia (R02322, EC 3.5.1.42). Catalysed by nicotinamide-nucleotide amidase: EGX94_10965.
* Propane-1,2-diol <=> Propanal. Propane-1,2-diol <=> Propanal + H2O (R02376, EC 4.2.1.28). Catalysed by propanediol dehydratase large subunit: pduC (EGX94_11915); propanediol dehydratase medium subunit: pduD (EGX94_11920); propanediol dehydratase small subunit: pduE (EGX94_11925).
* L-Rhamnose <=> L-Rhamnulose (R02437, EC 5.3.1.14). Catalysed by L-rhamnose isomerase / sugar isomerase: rhaI (EGX94_03910).
* L-Rhamnulose <=> L-Rhamnulose 1-phosphate. ATP + L-Rhamnulose <=> ADP + L-Rhamnulose 1-phosphate (R03014, EC 2.7.1.5). Catalysed by rhamnulokinase: EGX94_03905.
* L-Rhamnulose 1-phosphate <=> Glycerone phosphate. L-Rhamnulose 1-phosphate <=> Glycerone phosphate + (S)-Lactaldehyde (R02263, EC 4.1.2.19). Catalysed by rhamnulose-1-phosphate aldolase: EGX94_03900.
* beta-D-Fructose 6-phosphate <=> alpha-D-Glucose 6-phosphate. alpha-D-Glucose 6-phosphate <=> beta-D-Fructose 6-phosphate (R02740, EC 5.3.1.9). Catalysed by glucose-6-phosphate isomerase: EGX94_07735.
* 2-Deoxy-D-ribose 5-phosphate <=> Deoxyribose. 2-Deoxy-D-ribose 5-phosphate + ADP <=> Deoxyribose + ATP (R02750, EC 2.7.1.15). Catalysed by ribokinase: EGX94_05820.
* 3-Oxoacyl-[acyl-carrier protein] <=> (3R)-3-Hydroxyacyl-[acyl-carrier protein]. (3R)-3-Hydroxyacyl-[acyl-carrier protein] + NADP+ <=> 3-Oxoacyl-[acyl-carrier protein] + NADPH + H+ (R02767, EC 1.1.1.100). Catalysed by 3-oxoacyl-[acyl-carrier protein] reductase: EGX94_04040, EGX94_06800, EGX94_10225, EGX94_10230.
* (3R)-3-Hydroxyacyl-[acyl-carrier protein] <=> trans-2,3-Dehydroacyl-[acyl-carrier protein]. (3R)-3-Hydroxyacyl-[acyl-carrier protein] <=> trans-2,3-Dehydroacyl-[acyl-carrier protein] + H2O (R10208, EC 4.2.1.59). Catalysed by 3-hydroxyacyl-[acyl-carrier-protein] dehydratase: fabZ.
* UDP-N-acetylmuramoyl-L-alanine <=> UDP-N-acetylmuramoyl-L-alanyl-D-glutamate. ATP + UDP-N-acetylmuramoyl-L-alanine + D-Glutamate <=> ADP + Orthophosphate + UDP-N-acetylmuramoyl-L-alanyl-D-glutamate (R02783, EC 6.3.2.9). Catalysed by UDP-N-acetylmuramoylalanine--D-glutamate ligase: EGX94_09840.
* UDP-N-acetylmuramoyl-L-alanyl-gamma-D-glutamyl-L-lysine <=> UDPMurNAc(oyl-L-Ala-D-gamma-Glu-L-Lys-D-Ala-D-Ala). ATP + UDP-N-acetylmuramoyl-L-alanyl-gamma-D-glutamyl-L-lysine + D-Alanyl-D-alanine <=> ADP + Orthophosphate + UDPMurNAc(oyl-L-Ala-D-gamma-Glu-L-Lys-D-Ala-D-Ala) (R04573, EC 6.3.2.10). Catalysed by UDP-N-acetylmuramoyl-tripeptide--D-alanyl-D-alanine ligase: murF.
* UDPMurNAc(oyl-L-Ala-D-gamma-Glu-L-Lys-D-Ala-D-Ala) <=> MurAc(oyl-L-Ala-D-gamma-Glu-L-Lys-D-Ala-D-Ala)-diphospho-undecaprenol. UDPMurNAc(oyl-L-Ala-D-gamma-Glu-L-Lys-D-Ala-D-Ala) + di-trans,poly-cis-Undecaprenyl phosphate <=> UMP + MurAc(oyl-L-Ala-D-gamma-Glu-L-Lys-D-Ala-D-Ala)-diphospho-undecaprenol (R05629, EC 2.7.8.13). Catalysed by phospho-N-acetylmuramoyl-pentapeptide-transferase: EGX94_09835.
* MurAc(oyl-L-Ala-D-gamma-Glu-L-Lys-D-Ala-D-Ala)-diphospho-undecaprenol <=> Undecaprenyl-diphospho-N-acetylmuramoyl-(N-acetylglucosamine)-L-alanyl-gamma-D-glutamyl-L-lysyl-D-alanyl-D-alanine. MurAc(oyl-L-Ala-D-gamma-Glu-L-Lys-D-Ala-D-Ala)-diphospho-undecaprenol + UDP-N-acetyl-alpha-D-glucosamine <=> Undecaprenyl-diphospho-N-acetylmuramoyl-(N-acetylglucosamine)-L-alanyl-gamma-D-glutamyl-L-lysyl-D-alanyl-D-alanine + UDP (R05662, EC 2.4.1.227). Catalysed by UDP-N-acetylglucosamine--N-acetylmuramyl-(pentapeptide) pyrophosphoryl-undecaprenol N-acetylglucosamine transferase: murG.
* Undecaprenyl-diphospho-N-acetylmuramoyl-(N-acetylglucosamine)-L-alanyl-gamma-D-glutamyl-L-lysyl-D-alanyl-D-alanine <=> Undecaprenyl-diphospho-N-acetylmuramoyl-(N-acetylglucosamine)-L-alanyl-D-isoglutaminyl-L-lysyl-D-alanyl-D-alanine. ATP + Undecaprenyl-diphospho-N-acetylmuramoyl-(N-acetylglucosamine)-L-alanyl-gamma-D-glutamyl-L-lysyl-D-alanyl-D-alanine + Ammonia <=> ADP + Orthophosphate + Undecaprenyl-diphospho-N-acetylmuramoyl-(N-acetylglucosamine)-L-alanyl-D-isoglutaminyl-L-lysyl-D-alanyl-D-alanine (R05030, EC 6.3.5.13). Catalysed by lipid II isoglutaminyl synthase (glutamine-hydrolysing): EGX94_01320; lipid II isoglutaminyl synthase (glutamine-hydrolysing): EGX94_01315.
* XTP <=> Xanthosine 5'-phosphate. XTP + H2O <=> Xanthosine 5'-phosphate + Diphosphate (R02720, EC 3.6.1.66). Catalysed by XTP/dITP diphosphohydrolase: EGX94_01535.
* 5-Hydroxyindoleacetaldehyde <=> Serotonin. Serotonin + H2O + Oxygen <=> 5-Hydroxyindoleacetaldehyde + Ammonia + Hydrogen peroxide (R02908, EC 1.4.3.4). Catalysed by monoamine oxidase: EGX94_08330.
* Pantetheine <=> Pantetheine 4'-phosphate. ATP + Pantetheine <=> ADP + Pantetheine 4'-phosphate (R02971, EC 2.7.1.33). Catalysed by type I pantothenate kinase: EGX94_02535.
* 3-Mercaptolactate <=> Mercaptopyruvate. 3-Mercaptolactate + NAD+ <=> Mercaptopyruvate + NADH + H+ (R03104, EC 1.1.1.27). Catalysed by L-lactate dehydrogenase: EGX94_05375.
* UDP-N-acetylmuramoyl-L-alanine <=> UDP-N-acetylmuramate. ATP + UDP-N-acetylmuramate + L-Alanine <=> ADP + Orthophosphate + UDP-N-acetylmuramoyl-L-alanine (R03193, EC 6.3.2.8). Catalysed by UDP-N-acetylmuramate--alanine ligase: murC (EGX94_09855).
* O-Acetyl-L-homoserine <=> L-Cystathionine. O-Acetyl-L-homoserine + L-Cysteine <=> L-Cystathionine + Acetate (R03217, EC 2.5.1.48). Catalysed by cystathionine gamma-synthase: metB.
* 2-Carboxy-2,5-dihydro-5-oxofuran-2-acetate <=> 3-Carboxy-cis,cis-muconate (R03307, EC 5.5.1.2). Catalysed by 3-carboxy-cis,cis-muconate cycloisomerase: EGX94_11865.
* 2-Carboxy-2,5-dihydro-5-oxofuran-2-acetate <=> 2-Oxo-2,3-dihydrofuran-5-acetate. 2-Carboxy-2,5-dihydro-5-oxofuran-2-acetate <=> 2-Oxo-2,3-dihydrofuran-5-acetate + CO2 (R03470, EC 4.1.1.44). Catalysed by 4-carboxymuconolactone decarboxylase: EGX94_02315.
* Carbamate <=> Carbamoyl phosphate. ATP + Carbamate <=> ADP + Carbamoyl phosphate (R01395, EC 6.3.5.5). Catalysed by carbamoyl-phosphate synthase large subunit: EGX94_12775; carbamoyl-phosphate synthase small subunit: EGX94_12770.
* D-Allose 6-phosphate <=> D-Allulose 6-phosphate (R09030, EC 5.3.1.6). Catalysed by ribose 5-phosphate isomerase B: EGX94_08870.
* L-Selenocysteine <=> L-Alanine + Hydrogen selenide. L-Selenocysteine + Reduced acceptor <=> Hydrogen selenide + L-Alanine + Acceptor (R03599, EC 4.4.1.16). Catalysed by cysteine desulfurase / selenocysteine lyase: EGX94_10195.
* Glutaminyl-tRNA <=> L-Glutamine. ATP + L-Glutamine + tRNA(Gln) <=> AMP + Diphosphate + Glutaminyl-tRNA (R03652, EC 6.1.1.18). Catalysed by glutaminyl-tRNA synthetase: EGX94_12250.
* Aminoacetone <=> Methylglyoxal. Aminoacetone + H2O + Oxygen <=> Methylglyoxal + Ammonia + Hydrogen peroxide (R02529, EC 1.4.3.4). Catalysed by monoamine oxidase: EGX94_08330.
* Phylloquinone <=> Phylloquinol. Phylloquinone + NADH + H+ <=> Phylloquinol + NAD+ (R03816, EC 1.6.5.2). Catalysed by NAD(P)H dehydrogenase (quinone): EGX94_05715.
* Glutaminyl-tRNA <=> L-Glutamyl-tRNA(Gln). Glutaminyl-tRNA + L-Glutamate + Orthophosphate + ADP <=> L-Glutamyl-tRNA(Gln) + L-Glutamine + ATP + H2O (R03905, EC 6.3.5.7). Catalysed by aspartyl-tRNA(Asn)/glutamyl-tRNA(Gln) amidotransferase subunit A: gatA (EGX94_00100); aspartyl-tRNA(Asn)/glutamyl-tRNA(Gln) amidotransferase subunit B: gatB (EGX94_00095); aspartyl-tRNA(Asn)/glutamyl-tRNA(Gln) amidotransferase subunit C: gatC (EGX94_00105).
* alpha-D-Galactosyl-(1->4)-beta-D-galactosyl-(1->4)-beta-D-glucosyl-(1<->1)-ceramide <=> Lactosylceramide. alpha-D-Galactosyl-(1->4)-beta-D-galactosyl-(1->4)-beta-D-glucosyl-(1<->1)-ceramide + H2O <=> D-Galactose + Lactosylceramide (R03618, EC 3.2.1.22). Catalysed by alpha-galactosidase: EGX94_03055.
* 2-Methylbut-2-enoyl-CoA <=> (S)-2-Methylbutanoyl-CoA. (S)-2-Methylbutanoyl-CoA + Acceptor <=> 2-Methylbut-2-enoyl-CoA + Reduced acceptor (R03172, EC 1.3.8.7). Catalysed by acyl-CoA dehydrogenase: EGX94_13025.
* 5-Hydroxykynurenamine <=> 4,6-Dihydroxyquinoline. 5-Hydroxykynurenamine + H2O + Oxygen <=> 4,6-Dihydroxyquinoline + Ammonia + Hydrogen peroxide + H2O (R04908, EC 1.4.3.4). Catalysed by monoamine oxidase: EGX94_08330.
* L-Selenocysteine <=> L-Selenocystathionine. O-Phosphorylhomoserine + L-Selenocysteine <=> L-Selenocystathionine + Orthophosphate (R04944, EC 2.5.1.48). Catalysed by cystathionine gamma-synthase: metB.
* L-Selenocystathionine <=> Selenohomocysteine. L-Selenocystathionine + H2O <=> Selenohomocysteine + Ammonia + Pyruvate (R04941, EC 4.4.1.13). Catalysed by cysteine-S-conjugate beta-lyase: EGX94_06730.
* Selenohomocysteine <=> L-Selenomethionine. Selenohomocysteine + 5-Methyltetrahydropteroyltri-L-glutamate <=> L-Selenomethionine + Tetrahydropteroyltri-L-glutamate (R09365, EC 2.1.1.13, 2.1.1.14). Catalysed by 5-methyltetrahydrofolate--homocysteine methyltransferase: metH; 5-methyltetrahydropteroyltriglutamate--homocysteine methyltransferase: EGX94_00445.
* L-Selenomethionine <=> Selenomethionyl-tRNA(Met). ATP + L-Selenomethionine + tRNA(Met) <=> AMP + Diphosphate + Selenomethionyl-tRNA(Met) (R04773, EC 6.1.1.10). Catalysed by methionyl-tRNA synthetase: EGX94_10680.
* L-Selenocysteine <=> L-Selenocystathionine. O-Succinyl-L-homoserine + L-Selenocysteine <=> L-Selenocystathionine + Succinate (R04946, EC 2.5.1.48). Catalysed by cystathionine gamma-synthase: metB.
* D-Urobilinogen <=> Bilirubin beta-diglucuronide. Bilirubin beta-diglucuronide + 2 H2O + 3 Reduced acceptor <=> D-Urobilinogen + 2 D-Glucuronate + 3 Acceptor (R04979, EC 3.2.1.31). Catalysed by beta-glucuronidase: EGX94_03895.
* D-Galactarate <=> 5-Dehydro-4-deoxy-D-glucarate. D-Galactarate <=> 5-Dehydro-4-deoxy-D-glucarate + H2O (R05608, EC 4.2.1.42). Catalysed by L-talarate/galactarate dehydratase: EGX94_12185.
* Cobalt-precorrin 3 <=> Cobalt-precorrin 4. Cobalt-precorrin 3 + S-Adenosyl-L-methionine <=> Cobalt-precorrin 4 + S-Adenosyl-L-homocysteine (R05809, EC 2.1.1.131). Catalysed by cobalt-precorrin 5A hydrolase / cobalt-factor III methyltransferase / precorrin-3B C17-methyltransferase: cobJ.
* D-Sorbitol <=> Sorbitol 6-phosphate. Protein N(pi)-phospho-L-histidine + D-Sorbitol <=> Protein histidine + Sorbitol 6-phosphate (R05820, EC 2.7.1.198). Catalysed by glucitol/sorbitol PTS system EIIA component: EGX94_04650, EGX94_04805; glucitol/sorbitol PTS system EIIB component: EGX94_04645, EGX94_04800; glucitol/sorbitol PTS system EIIC component: EGX94_04640, srlA (EGX94_04795).
* Sorbitol 6-phosphate <=> D-Fructose 6-phosphate. Sorbitol 6-phosphate + NAD+ <=> D-Fructose 6-phosphate + NADH + H+ (R07133, EC 1.1.1.140). Catalysed by sorbitol-6-phosphate 2-dehydrogenase: EGX94_04780.
* (R)-Lipoate <=> Lipoyl-AMP. ATP + (R)-Lipoate <=> Diphosphate + Lipoyl-AMP (R07770, EC 6.3.1.20). Catalysed by lipoate---protein ligase: EGX94_00220.
* 1D-chiro-Inositol <=> 1-Keto-D-chiro-inositol. 1D-chiro-Inositol + NAD+ <=> 1-Keto-D-chiro-inositol + NADH + H+ (R09951, EC 1.1.1.369). Catalysed by myo-inositol 2-dehydrogenase / D-chiro-inositol 1-dehydrogenase: iolG, EGX94_12470.
* (S)-2-Aminobutanoate <=> 2-Oxobutanoate. (S)-2-Aminobutanoate + 2-Oxoglutarate <=> 2-Oxobutanoate + L-Glutamate (R10991, EC 2.6.1.42). Catalysed by branched-chain amino acid aminotransferase: EGX94_01665, EGX94_10885.
* (R)-Lipoate <=> Enzyme N6-(lipoyl)lysine. ATP + (R)-Lipoate + [Lipoyl-carrier protein]-L-lysine <=> Protein N6-(lipoyl)lysine + AMP + Diphosphate (R11143, EC 6.3.1.20). Catalysed by lipoate---protein ligase: EGX94_00220.
* (R)-Lipoate <=> Lipoylprotein. ATP + (R)-Lipoate + Glycine cleavage system H <=> Lipoylprotein + AMP + Diphosphate (R12433, EC 6.3.1.20). Catalysed by lipoate---protein ligase: EGX94_00220.
* Dihydrolipoate <=> Dihydrolipoyl-AMP. ATP + Dihydrolipoate <=> Dihydrolipoyl-AMP + Diphosphate (R12434). Catalysed by lipoate---protein ligase: EGX94_00220.
* Acyl-[acyl-carrier protein] + Malonyl-[acyl-carrier protein] <=> 3-Oxoacyl-[acyl-carrier protein] + CO2 + Acyl-carrier protein (R02768, EC 2.3.1.179). Catalysed by 3-oxoacyl-[acyl-carrier-protein] synthase II: EGX94_00800, EGX94_04060, EGX94_06425, EGX94_06825, EGX94_12535.

Other genes on the map:
* atpB (EGX94_00265): ATP synthase F0 subunit [K02108]
* EGX94_00245: F0F1 ATP synthase subunit alpha [K02111; EC 7.1.2.2, 7.2.2.1]
* atpD (EGX94_00235): F0F1 ATP synthase subunit beta [K02112; EC 7.1.2.2, 7.2.2.1]
* EGX94_00250: F0F1 ATP synthase subunit delta [K02113]
* EGX94_00230: F0F1 ATP synthase subunit epsilon [K02114]
* EGX94_00240: F0F1 ATP synthase subunit gamma [K02115]
* EGX94_09820: penicillin-binding protein 2 [K03587; EC 3.4.16.4]
* EGX94_09065: NAD(P)/FAD-dependent oxidoreductase [K03885; EC 1.6.5.9]
* EGX94_07540: penicillin-binding protein 2 [K05364]
* dacB (EGX94_08375): D-alanyl-D-alanine carboxypeptidase/D-alanyl-D-alanine-endopeptidase [K07259; EC 3.4.16.4, 3.4.21.-]

Modules complete in this genome:
* Valine/isoleucine biosynthesis, pyruvate => valine / 2-oxobutanoate => isoleucine (M00019)
* Serine biosynthesis, glycerate-3P => serine (M00020)
* Cysteine biosynthesis, serine => cysteine (M00021)
* Phenylalanine biosynthesis, chorismate => phenylpyruvate => phenylalanine (M00024)
* Tyrosine biosynthesis, chorismate => HPP => tyrosine (M00025)
* C10-C20 isoprenoid biosynthesis, bacteria (M00364)
* C10-C20 isoprenoid biosynthesis, archaea (M00365)
* Histidine biosynthesis, PRPP => histidine (M00026)
* Ornithine biosynthesis, glutamate => ornithine (M00028)
* De novo purine biosynthesis, PRPP + glutamine => IMP (M00048)
* beta-Oxidation, acyl-CoA synthesis (M00086)
* Glucuronate degradation, glucuronate => pyruvate + glyceraldehyde-3P (M00061)
* C1-unit interconversion, prokaryotes (M00140)
* NADH:quinone oxidoreductase, prokaryotes (M00144)
* Citrate cycle, first carbon oxidation, oxaloacetate => 2-oxoglutarate (M00010)
* Citrate cycle, second carbon oxidation, 2-oxoglutarate => oxaloacetate (M00011)
* Glycolysis, core module involving three-carbon compounds (M00002)
* Pentose phosphate pathway (Pentose phosphate cycle) (M00004)
* PRPP biosynthesis, ribose-5P => PRPP (M00005)
* Pentose phosphate pathway, oxidative phase, glucose-6P => ribulose-5P (M00006)
* Glycolysis (Embden-Meyerhof pathway), glucose => pyruvate (M00001)
* NAD biosynthesis, aspartate => quinolinate => NAD (M00115)
* Pentose phosphate pathway, non-oxidative phase, fructose-6P => ribose-5P (M00007)
* Citrate cycle (TCA cycle, Krebs cycle) (M00009)
* Proline biosynthesis, glutamate => proline (M00015)
* Lysine biosynthesis, succinyl-DAP pathway, aspartate => lysine (M00016)
* Methionine biosynthesis, aspartate => homoserine => methionine (M00017)
* Threonine biosynthesis, aspartate => homoserine => threonine (M00018)
* Coenzyme A biosynthesis, pantothenate => CoA (M00120)
* C5 isoprenoid biosynthesis, non-mevalonate pathway (M00096)
* UDP-Glc biosynthesis, Glc => UDP-Glc (M00549)
* Betaine biosynthesis, choline => betaine (M00555)
* Dissimilatory nitrate reduction, nitrate => ammonia (M00530)
* Isoleucine biosynthesis, threonine => 2-oxobutanoate => isoleucine (M00570)
* F-type ATPase, prokaryotes and chloroplasts (M00157)
* Phosphate acetyltransferase-acetate kinase pathway, acetyl-CoA => acetate (M00579)
* Leucine biosynthesis, 2-oxoisovalerate => 2-oxoisocaproate (M00432)
* Pyruvate oxidation, pyruvate => acetyl-CoA (M00307)
* Arginine biosynthesis, ornithine => arginine (M00844)
* Glycogen degradation, glycogen => glucose-6P (M00855)
* Lipoic acid biosynthesis, plants and bacteria, octanoyl-ACP => dihydrolipoyl-E2/H (M00881)
* UDP-GlcNAc biosynthesis, prokaryotes, Fru-6P => UDP-GlcNAc (M00909)
* Pyridoxal phosphate biosynthesis, R5P + glyceraldehyde-3P + glutamine => pyridoxal-P (M00916)
* Thiamine salvage pathway, HMP/HET => TMP (M00899)
* UDP-MurNAc biosynthesis, Fru-6P => UDP-MurNAc (M00995)
* GDP-L-Fuc biosynthesis, GDP-Man => GDP-L-Fuc (M01016)
* UDP-Galf biosynthesis, UDP-Glc => UDP-Galf (M01004)
